A KEGG organism pathway
Organism: Treponema pallidum subsp. pallidum Mexico A (Prokaryotes > Bacteria > Spirochaetota > Treponema)
Derived from the reference map by orthology, which does not show that the pathway is active here.

[Reactions]
* Propanoyl phosphate <=> Propanoyl-CoA. Propanoyl-CoA + Orthophosphate <=> Propanoyl phosphate + CoA (R00921, EC 2.3.1.8). Catalysed by phosphate acetyltransferase: pta (TPAMA_0094).
* Propanoate <=> Propanoyl phosphate. ATP + Propanoate <=> ADP + Propanoyl phosphate (R01353, EC 2.7.2.1). Catalysed by acetate kinase: ackA (TPAMA_0476).

The pathway described above: Propanoate metabolism - Treponema pallidum subsp. pallidum Mexico A
KEGG pathway tpo00640
Class: Metabolism > Carbohydrate metabolism
